Citric Acid Cycle in an organism or community that the file does not name
Subsystem of target_model_Cluster14_nrps (kaist-sbml/gem), a genome-scale metabolic model of an organism or community that the file does not name. It holds 10 reactions and 21 genes.

reaction | equation | compartment | EC | gene rule | PMID
fumarase | Fumarate + H2O <=> L-Malate | cytoplasm | 4.2.1.2 | XNR_RS20455 | -
malate dehydrogenase | Nicotinamide adenine dinucleotide + L-Malate <=> Nicotinamide adenine dinucleotide - reduced + H+ + Oxaloacetate | cytoplasm | 1.1.1.299, 1.1.1.37 | XNR_RS19210 | -
citrate synthase | Acetyl-CoA + H2O + Oxaloacetate => H+ + Coenzyme A + Citrate | cytoplasm | 2.3.3.1, 2.3.3.16, 2.3.3.3 | XNR_RS00720 or XNR_RS20940 or XNR_RS00720 or XNR_RS20940 or XNR_RS11265 | -
aconitase (half-reaction A, Citrate hydro-lyase) | Citrate <=> cis-Aconitate + H2O | cytoplasm | 4.2.1.3 | XNR_RS03845 | -
aconitase (half-reaction B, Isocitrate hydro-lyase) | H2O + cis-Aconitate <=> Isocitrate | cytoplasm | 4.2.1.3 | XNR_RS03845 | -
isocitrate dehydrogenase (NADP) | Isocitrate + Nicotinamide adenine dinucleotide phosphate <=> Nicotinamide adenine dinucleotide phosphate - reduced + CO2 + 2-Oxoglutarate | cytoplasm | 1.1.1.42 | XNR_RS26030 | -
2-Oxogluterate dehydrogenase | Nicotinamide adenine dinucleotide + Coenzyme A + 2-Oxoglutarate => Succinyl-CoA + CO2 + Nicotinamide adenine dinucleotide - reduced | cytoplasm | 1.2.1.52, 1.2.4.2, 1.8.1.4 | (XNR_RS15155 and XNR_RS23280 and XNR_RS15220 and XNR_RS07555) or (XNR_RS28150 and XNR_RS23280) or XNR_RS03340 or XNR_RS23285 or XNR_RS19880 | -
succinyl-CoA synthetase (ADP-forming) | Succinate + Coenzyme A + ATP <=> Succinyl-CoA + Phosphate + ADP | cytoplasm | 6.2.1.5 | (XNR_RS19145 and XNR_RS19150) or (XNR_RS19145 and XNR_RS19150) | -
2-Oxogluterate dehydrogenase (NADP via ferredoxin) | Nicotinamide adenine dinucleotide phosphate + Coenzyme A + 2-Oxoglutarate => Succinyl-CoA + Nicotinamide adenine dinucleotide phosphate - reduced + CO2 | cytoplasm | - | (XNR_RS18185 and XNR_RS18190) or (XNR_RS12350 and XNR_RS18185 and XNR_RS18190) | -
Citrate lyase | Citrate => Acetate + Oxaloacetate | cytoplasm | 4.1.3.6 | XNR_RS23995 | -

Genes: XNR_RS03845, XNR_RS15155, XNR_RS23280, XNR_RS15220, XNR_RS07555, XNR_RS28150, XNR_RS03340, XNR_RS23285, XNR_RS19880, XNR_RS18185, XNR_RS18190, XNR_RS12350, XNR_RS23995, XNR_RS00720, XNR_RS20940, XNR_RS11265, XNR_RS20455, XNR_RS26030, XNR_RS19210, XNR_RS19145, XNR_RS19150